KBase model GCF_000463505.1: Vitamin B6 metabolism
Organism: Streptococcus anginosus C238
3 reactions and 2 genes.
The model file names no subsystems; reactions are grouped by the subsystem or pathway that their identifiers have in BiGG, VMH, KEGG or MetaCyc, so a group may be only a fragment of its pathway.

reaction | equation | compartment | EC | gene rule | PMID
rxn01331_c0: D-erythrose 4-phosphate:NAD+ oxidoreductase | H2O + NAD + D-Erythrose4-phosphate → NADH + 2 H+ + 4-Phosphoerythronate | cytosol | 1.2.1.72 | SANR_RS09760 | -
rxn03446_c0: O-Phospho-4-hydroxy-L-threonine phospho-lyase (adding water) | H2O + 4-(Phosphonooxy)-threonine → Phosphate + 4-Hydroxy-L-threonine | cytosol | 4.2.3.1 | SANR_RS00535 | -
rxn05144_c0: Pyridoxal 5-phosphate synthase | L-Glutamine + Glyceraldehyde3-phosphate + D-Ribulose5-phosphate → 3 H2O + Phosphate + Pyridoxal phosphate + L-Glutamate + H+ | cytosol | - | - | -